One subsystem of KBase model GCF_000317975.2, a genome-scale metabolic model of Carnobacterium maltaromaticum LMA28: 8 reactions and 10 genes.
The model file names no subsystems; reactions are grouped by the subsystem or pathway that their identifiers have in BiGG, VMH, KEGG or MetaCyc, so a group may be only a fragment of its pathway.

1. (S)-Lactate:ferricytochrome-c 2-oxidoreductase, EC 1.1.2.3
   2 Cytochrome c3+ + L-Lactate <-> Pyruvate + 2 H+ + 2 Cytochrome c2+  (cytosol)
   Genes: BN424_RS02125 and BN424_RS06360 and BN424_RS02815 and BN424_RS03585
   KEGG R00196

2. (R)-Lactate:ferricytochrome-c 2-oxidoreductase, EC 1.1.2.4
   2 Cytochrome c3+ + D-Lactate <-> Pyruvate + 2 H+ + 2 Cytochrome c2+  (cytosol)
   Genes: BN424_RS00210
   KEGG R00197

3. (R)-Lactate:NAD+ oxidoreductase, EC 1.1.1.28
   NAD + D-Lactate <-> NADH + Pyruvate + H+  (cytosol)
   Genes: BN424_RS00210
   KEGG R00704

4. Acetyl-CoA:formate C-acetyltransferase, EC 2.3.1.54
   Acetyl-CoA + Formate <-> CoA + Pyruvate  (cytosol)
   Genes: BN424_RS07520 or BN424_RS07525
   KEGG R00212

5. (S)-Malate:NADP+ oxidoreductase(oxaloacetate-decarboxylating), EC 1.1.1.40
   NADP + L-Malate -> NADPH + CO2 + Pyruvate  (cytosol)
   Genes: BN424_RS00155
   KEGG R00216

6. (R)-S-Lactoylglutathione hydrolase, EC 3.1.2.6
   H2O + (R)-S-Lactoylglutathione -> GSH + H+ + D-Lactate  (cytosol)
   Genes: BN424_RS13230
   KEGG R01736

7. (R)-S-Lactoylglutathione methylglyoxal-lyase (isomerizing), EC 4.4.1.5
   (R)-S-Lactoylglutathione <-> GSH + 2-Oxopropanal  (cytosol)
   Genes: BN424_RS12600
   KEGG R02530

8. phosphate:oxaloacetate carboxy-lyase (adding phosphate;phosphoenolpyruvate-forming), EC 4.1.1.31
   H2O + CO2 + Phosphoenolpyruvate -> Phosphate + Oxaloacetate + H+  (cytosol)
   KEGG R00345

Genes: BN424_RS00210, BN424_RS02125, BN424_RS06360, BN424_RS02815, BN424_RS03585, BN424_RS00155, BN424_RS13230, BN424_RS07520, BN424_RS07525, BN424_RS12600

Subsystem: Pyruvate metabolism